SRR9205688.asm1 (Gibbons-Lab/2021_microbiome_course_data): Glycine and Serine Metabolism
Organism: an organism or community that the file does not name
14 reactions and 15 genes.
The model file names no subsystems; reactions are grouped by the subsystem or pathway that their identifiers have in BiGG, VMH, KEGG or MetaCyc, so a group may be only a fragment of its pathway.

1. 4-hydroxy-L-threonine aldolase
   4-Hydroxy-L-threonine <-> Glycolaldehyde + Glycine  (cytosol)

2. Glycine hydroxymethyltransferase, reversible, EC 2.1.2.1
   L-Serine + 5,6,7,8-Tetrahydrofolate <-> Glycine + H2O + 5,10-Methylenetetrahydrofolate  (cytosol)
   Genes: k141_59_58
   Rhea 15481, 15482; KEGG R00945; MetaNetX MNXR100142

3. Glycine C-acetyltransferase, EC 2.3.1.29, 2.3.1.37
   Acetyl-CoA + Glycine <-> L-2-Amino-3-oxobutanoate + CoA  (cytosol)
   Genes: k141_58_69
   Rhea 20736, 20737; KEGG R00371; MetaNetX MNXR100313

4. (S)-alpha-hydroxyglutarate dehydrogenase, EC 1.1.1.272, 1.1.1.399
   (S)-2-Hydroxyglutarate + NAD+ <-> 2-Oxoglutarate + H+ + NADH  (cytosol)
   Genes: k141_37_44
   MetaNetX MNXR95630

5. D-serine dehydrogenase
   NADP+ + D-Serine <-> 2-Aminomalonate semialdehyde + H+ + NADPH  (cytosol)
   Genes: k141_46_213
   Rhea 30107, 30108; MetaNetX MNXR97797

6. L-serine dehydrogenase, EC 1.1.1.276
   NADP+ + L-Serine <-> 2-Aminomalonate semialdehyde + H+ + NADPH  (cytosol)
   Genes: k141_46_213
   Rhea 21596, 21597; KEGG R06126; MetaNetX MNXR101242

7. Homoserine dehydrogenase  NADH   irreversible, EC 1.1.1.3
   L-Aspartate 4-semialdehyde + H+ + NADH -> L-Homoserine + NAD+  (cytosol)
   Genes: k141_24_127
   Rhea 15757, 15758; KEGG R01773; MetaNetX MNXR100735

8. Phosphoglycerate dehydrogenase, EC 1.1.1.95
   3-Phospho-D-glycerate + NAD+ -> 3-Phosphohydroxypyruvate + H+ + NADH  (cytosol)
   Genes: k141_24_116 or k141_24_158 or k141_37_44 or k141_44_55
   Rhea 12641, 12642; KEGG R01513; MetaNetX MNXR102527

9. Phosphoserine transaminase, EC 2.6.1.52
   3-Phosphohydroxypyruvate + L-Glutamate -> 2-Oxoglutarate + O-Phospho-L-serine  (cytosol)
   Genes: k141_24_159
   Rhea 14329, 14330; KEGG R04173; MetaNetX MNXR103225

10. Phosphoserine phosphatase (L-serine), EC 3.1.3.3
   H2O + O-Phospho-L-serine -> Phosphate + L-Serine  (cytosol)
   Genes: k141_24_217
   Rhea 21208, 21209; KEGG R00582; MetaNetX MNXR103260

11. L-serine deaminase, EC 4.3.1.15, 4.3.1.17, 4.3.1.19
   L-Serine -> Ammonium + Pyruvate  (cytosol)
   Genes: k141_23_434 or k141_37_67
   Rhea 19169, 19170; KEGG R00220, R00223; MetaNetX MNXR104339

12. Phospho-L-serine phosphatase (periplasmic), EC 3.1.3.3
   H2O + O-Phospho-L-serine -> Phosphate + L-Serine  (periplasm)
   Genes: k141_26_29
   Rhea 21208, 21209; KEGG R00582; MetaNetX MNXR103260

13. D-serine deaminase, EC 4.3.1.18
   D-Serine -> Ammonium + Pyruvate  (cytosol)
   Genes: k141_37_67
   Rhea 13977, 13978; KEGG R00221; MetaNetX MNXR104338

14. L-threonine dehydrogenase, EC 1.1.1.103
   NAD+ + L-Threonine -> L-2-Amino-3-oxobutanoate + H+ + NADH  (cytosol)
   Genes: k141_23_245 or k141_46_23
   Rhea 13161, 13162; KEGG R01465; MetaNetX MNXR103402

Genes: k141_37_44, k141_46_213, k141_59_58, k141_58_69, k141_24_127, k141_24_116, k141_24_158, k141_44_55, k141_24_159, k141_24_217, k141_26_29, k141_37_67, k141_23_434, k141_23_245, k141_46_23